BiGGr 562_48222: Cysteine Metabolism
Organism: Escherichia coli (genome 562.48222)
12 reactions and 20 genes.
The model file names no subsystems; reactions are grouped by the subsystem or pathway that their identifiers have in BiGG, VMH, KEGG or MetaCyc, so a group may be only a fragment of its pathway.

- ATP(4-) + GTP(4-) + H2O + sulfate -> 5'-adenylyl sulfate(2-) + GDP(3-) + phosphate + diphosphate(3-) in the cytosol. Sulfate adenyltransferase (EC 2.7.7.4), encoded by KNGDIPHN_01092 and KNGDIPHN_01093.
- 5'-adenylyl sulfate(2-) + ATP(4-) -> ADP(3-) + hydron + 3'-phosphonato-5'-adenylyl sulfate(4-) in the cytosol. adenylyl-sulfate kinase (EC 2.7.1.25), encoded by KNGDIPHN_01094. Rhea 24152.
- 5 hydron + 3 NADPH(4-) + sulfite -> 3 H2O + hydrogen sulfide + 3 NADP(3-) in the cytosol. sulfite reductase (NADPH2) (EC 1.8.1.2), encoded by KNGDIPHN_01086 and KNGDIPHN_01087.
- O-acetyl-L-serine + hydrogen sulfide -> acetate + L-cysteine zwitterion + hydron in the cytosol. cysteine synthase (EC 2.5.1.47, 2.5.1.65), encoded by KNGDIPHN_01365 or KNGDIPHN_01371. Rhea 14829.
- L-cysteine zwitterion + H2O -> hydrogen sulfide + ammonium + pyruvate in the cytosol. Cysteine Desulfhydrase (EC 4.4.1.1, 4.4.1.28, 4.4.1.8), encoded by KNGDIPHN_00715 or KNGDIPHN_04804. Rhea 24931.
- 2-oxoglutarate(2-) + L-cysteine zwitterion -> L-glutamate(1-) + 3-mercaptopyruvate in the cytosol. cysteine transaminase irreversible (EC 2.6.1.1, 2.6.1.3), encoded by KNGDIPHN_02940. Rhea 17441.
- hydrogen cyanide + 3-mercaptopyruvate -> hydron + pyruvate + thiocyanate in the cytosol. 3-mercaptopyruvate sulfurtransferase (EC 2.8.1.2), encoded by KNGDIPHN_01282.
- 3-sulfinato-L-alaninate(2-) + 2 hydron -> L-alanine + sulfur dioxide in the cytosol. L-cysteine sulfinic acid desulfurase (EC 4.1.1.12, 4.4.1.1), encoded by KNGDIPHN_01037 or KNGDIPHN_02186.
- acetyl-CoA(4-) + L-serine <-> O-acetyl-L-serine + coenzyme A(4-) in the cytosol. serine O-acetyltransferase (EC 2.3.1.30), encoded by KNGDIPHN_00104. Rhea 24560.
- H2O + adenosine 3',5'-bismonophosphate(4-) -> adenosine 5'-monophosphate(2-) + phosphate in the cytosol. 3',5'-bisphosphate nucleotidase (EC 3.1.3.7, 3.1.3.97), encoded by KNGDIPHN_04231. Rhea 10040.
- L-cysteinylglycine zwitterion + H2O -> L-cysteine zwitterion + glycine in the cytosol. alanyl aminopeptidase (cys-gly) (EC 3.4.11.1, 3.4.11.2, 3.4.11.23), encoded by KNGDIPHN_02936 or KNGDIPHN_04190 or KNGDIPHN_01280 or KNGDIPHN_03706. Rhea 28783.
- D-cysteine zwitterion + H2O -> hydrogen sulfide + ammonium + pyruvate in the cytosol. D-cysteine desulfhydrase (EC 4.4.1.15), encoded by KNGDIPHN_01898. Rhea 11268.